AGORA2 Bacteroides uniformis dnLKV2: CoA synthesis
Organism: Bacteroides uniformis dnLKV2
13 reactions and 14 genes.

1. ATP:Pantothenate 4-Phosphotransferase (r0578), EC 2.7.1.33
   ATP + pantetheine <=> ADP + proton + Pantetheine 4-phosphate  (cytosol)
   Genes: 1235787.3.1508_9.peg or 1235787.3.1535_8.peg
   MetaNetX MNXR5843

2. Phosphopantetheine Adenylyltransferase (Ec 2.7.7.3) (PTPAT)
   ATP + proton + Pantetheine 4-phosphate => Dephospho-CoA + Diphosphate  (cytosol)
   Genes: 1235787.3.558_15.peg
   MetaNetX MNXR4514

3. Dephospho Coenzyme A Kinase (DPCOAK), EC 2.7.1.24
   ATP + Dephospho-CoA => ADP + Coenzyme A + proton  (cytosol)
   Genes: 1235787.3.1417_12.peg
   Rhea 18248; KEGG R00130; MetaNetX MNXR97762

4. 2 dehydropantoate formaldehyde lyase 3 methyl 2 oxobutanoate forming (2DHPL)
   2-Dehydropantoate <=> 3-methyl-2-oxobutanoate + formaldehyde  (cytosol)
   Genes: C801_RS16605 or C801_RS17385
   MetaNetX MNXR7147

5. 3-methyl-2-oxobutanoate hydroxymethyltransferase (MOHMT), EC 2.1.2.11
   3-methyl-2-oxobutanoate + Water + 5,10-Methylenetetrahydrofolate => 2-Dehydropantoate + 5,6,7,8-Tetrahydrofolate  (cytosol)
   Genes: 1235787.3.2992.peg
   MetaNetX MNXR3626

6. 2-dehydropantoate 2-reductase (DPR), EC 1.1.1.169
   2-Dehydropantoate + proton + Nicotinamide adenine dinucleotide phosphate - reduced => Nicotinamide adenine dinucleotide phosphate + (R)-Pantoate  (cytosol)
   Genes: 1235787.3.362.peg

7. pantothenate synthase (PANTS), EC 6.3.2.1
   beta-alanine + ATP + (R)-Pantoate => AMP + proton + (R)-Pantothenate + Diphosphate  (cytosol)
   Genes: 1235787.3.1123.peg
   MetaNetX MNXR4088

8. Pantothenate Kinase (PNTK), EC 2.7.1.33
   ATP + (R)-Pantothenate => D-4-Phosphopantothenate + ADP + proton  (cytosol)
   Genes: 1235787.3.1508_9.peg or 1235787.3.1535_8.peg
   Rhea 16376; KEGG R03018; MetaNetX MNXR103050

9. Phosphopantothenate-Cysteine Ligase (PPNCL3), EC 6.3.2.-, 6.3.2.5
   D-4-Phosphopantothenate + ATP + L-cysteine => N-((R)-4-Phosphopantothenoyl)-L-cysteine + AMP + proton + Diphosphate  (cytosol)
   Genes: C801_RS18555
   Rhea 25159; KEGG R04230; MetaNetX MNXR103120

10. Phosphopantothenoylcysteine Decarboxylase (PPCDC), EC 4.1.1.36
   N-((R)-4-Phosphopantothenoyl)-L-cysteine + proton => Carbon dioxide + Pantetheine 4-phosphate  (cytosol)
   Genes: 1235787.3.3885.peg
   Rhea 16796; KEGG R03269; MetaNetX MNXR103098

11. (R)-4-Phosphopantothenate:L-Cysteine Ligase Ec:6.3.2.5 (r0671)
   D-4-Phosphopantothenate + CTP + L-cysteine => N-((R)-4-Phosphopantothenoyl)-L-cysteine + CMP + proton + Diphosphate  (cytosol)
   Genes: 1235787.3.3885.peg
   MetaNetX MNXR4400

12. acyl-carrier protein synthase (ACPS1), EC 2.7.8.7
   apoprotein + Coenzyme A => acyl carrier protein + proton + adenosine 3,5-bismonophosphate(4-)  (cytosol)
   Genes: C801_RS05815 or WP_016272670.1
   MetaNetX MNXR81542

13. [acyl-carrier-protein] phosphodiesterase (ACPpds), EC 3.1.4.14
   acyl carrier protein + Water => apoprotein + proton + Pantetheine 4-phosphate  (cytosol)
   Genes: C801_RS12305
   MetaNetX MNXR81549